Cardiolipin Biosynthesis CL(i-13:0/i-18:0/i-22:0/i-17:0) (SMP0059153, PW060092)

Organism: Homo sapiens
Category: Disease

Description:
Cardiolipin (CL) is an important component of the inner mitochondrial membrane where it constitutes about 20% of the total lipid composition. It is essential for the optimal function of numerous enzymes that are involved in mitochondrial energy metabolism. (Wikipedia) Cardiolipin biosynthesis occurs mainly in the mitochondria, but there also exists an alternative synthesis route for CDP-diacylglycerol that takes place in the endoplasmic reticulum. This second route may supplement this pathway. All membrane-localized enzymes are coloured dark green in the image. First, dihydroxyacetone phosphate (or glycerone phosphate) from glycolysis is used by the cytosolic enzyme glycerol-3-phosphate dehydrogenase [NAD(+)] to synthesize sn-glycerol 3-phosphate. Second, the mitochondrial outer membrane enzyme glycerol-3-phosphate acyltransferase esterifies an acyl-group to the sn-1 position of sn-glycerol 3-phosphate to form 1-acyl-sn-glycerol 3-phosphate (lysophosphatidic acid or LPA). Third, the enzyme 1-acyl-sn-glycerol-3-phosphate acyltransferase converts LPA into phosphatidic acid (PA or 1,2-diacyl-sn-glycerol 3-phosphate) by esterifying an acyl-group to the sn-2 position of the glycerol backbone. PA is then transferred to the inner mitochondrial membrane to continue cardiolipin synthesis. Fourth, magnesium-dependent phosphatidate cytidylyltransferase catalyzes the conversion of PA into CDP-diacylglycerol. Fifth, CDP-diacylglycerol--glycerol-3-phosphate 3-phosphatidyltransferase synthesizes phosphatidylglycerophosphate (PGP). Sixth, phosphatidylglycerophosphatase and protein-tyrosine phosphatase dephosphorylates PGP to form phosphatidylglycerol (PG). Last, cardiolipin synthase catalyzes the synthesis of cardiolipin by transferring a phosphatidyl group from a second CDP-diacylglycerol to PG. It requires a divalent metal cation cofactor. Newly synthesized cardiolipins undergo remodeling, a process carried out by the enzyme tafazzin. A mutated tafazzin gene disrupts this post-synthetic remodeling and causes Barth syndrome (BTHS), an X-linked human disease (PMID: 16973164). BTHS patients seem to lack acyl specificity and consequently, many potential cardiolipin species can exist (PMID: 16226238).

Reactions:
1. NADH + Dihydroxyacetone phosphate + Hydrogen Ion => NAD + Glycerol 3-phosphate; catalyst: Glycerol-3-phosphate dehydrogenase [NAD(+)], cytoplasmic (GPD1)
2. Isotridecanoyl-CoA + Glycerol 3-phosphate => Coenzyme A + LPA(i-13:0/0:0); catalyst: Glycerol-3-phosphate acyltransferase 1, mitochondrial (GPAM)
3. LPA(i-13:0/0:0) + Isooctadecanoyl-CoA => Coenzyme A + PA(i-13:0/i-18:0); catalyst: 1-acyl-sn-glycerol-3-phosphate acyltransferase epsilon (AGPAT5)
4. Cytidine triphosphate + PA(i-13:0/i-18:0) => CDP-DG(i-13:0/i-18:0) + Pyrophosphate; catalyst: Phosphatidate cytidylyltransferase 2 (CDS2); EC 2.7.7.41
5. CDP-DG(i-13:0/i-18:0) + Glycerol 3-phosphate => Cytidine monophosphate + PGP(i-13:0/i-18:0); catalyst: CDP-diacylglycerol--glycerol-3-phosphate 3-phosphatidyltransferase, mitochondrial (PGS1); EC 2.7.8.5
6. PGP(i-13:0/i-18:0) + Water => PG(i-13:0/i-18:0) + Phosphate; catalyst: Phosphatidylglycerophosphatase and protein-tyrosine phosphatase 1 (PTPMT1)
7. PG(i-13:0/i-18:0) + CDP-DG(i-22:0/i-17:0) => Cytidine monophosphate + CL(i-13:0/i-18:0/i-22:0/i-17:0); catalyst: Cardiolipin synthase (CRLS1)

Linked pathways:
Glycolysis via Dihydroxyacetone phosphate

Proteins:
Phosphatidate cytidylyltransferase 2 (CDS2, O95674); Cardiolipin synthase (CRLS1, Q9UJA2); CDP-diacylglycerol--glycerol-3-phosphate 3-phosphatidyltransferase, mitochondrial (PGS1, Q32NB8); Glycerol-3-phosphate acyltransferase 1, mitochondrial (GPAM, Q9HCL2); Glycerol-3-phosphate dehydrogenase [NAD(+)], cytoplasmic (GPD1, P21695); Phosphatidylglycerophosphatase and protein-tyrosine phosphatase 1 (PTPMT1, Q8WUK0); 1-acyl-sn-glycerol-3-phosphate acyltransferase epsilon (AGPAT5, Q9NUQ2)

Metabolites:
CDP-DG(i-13:0/i-18:0); CDP-DG(i-22:0/i-17:0); CL(i-13:0/i-18:0/i-22:0/i-17:0); Coenzyme A; Cytidine monophosphate; Cytidine triphosphate; Dihydroxyacetone phosphate; Glycerol 3-phosphate; Hydrogen Ion; Isooctadecanoyl-CoA; Isotridecanoyl-CoA; LPA(i-13:0/0:0); NAD; NADH; PA(i-13:0/i-18:0); PG(i-13:0/i-18:0); PGP(i-13:0/i-18:0); Phosphate; Pyrophosphate; Water

References:
PMID 16678169, PMID 21173190, PMID 22409430, PMID 18238778, PMID 16460752, PMID 24549054, PMID 7772607, PMID 14702039, PMID 17974005